A KEGG organism pathway
Organism: Burkholderia sp. CCGE1003 (Prokaryotes > Bacteria > Betaproteobacteria > Burkholderia) (part 2 of 10)
Projected from a reference pathway through KEGG orthologs, so not all of it need apply to this organism.

Reaction sequence 6:
6. Aminoimidazole ribotide <=> 5-Carboxyamino-1-(5-phospho-D-ribosyl)imidazole. ATP + Aminoimidazole ribotide + HCO3- <=> ADP + Orthophosphate + 5-Carboxyamino-1-(5-phospho-D-ribosyl)imidazole (R07404, EC 6.3.4.18). Catalysed by 5-(carboxyamino)imidazole ribonucleotide synthase: BC1003_2858.
7. 5-Carboxyamino-1-(5-phospho-D-ribosyl)imidazole <=> 1-(5-Phospho-D-ribosyl)-5-amino-4-imidazolecarboxylate (R07405, EC 5.4.99.18). Catalysed by 5-(carboxyamino)imidazole ribonucleotide mutase: BC1003_2859.
8. 1-(5-Phospho-D-ribosyl)-5-amino-4-imidazolecarboxylate <=> 1-(5'-Phosphoribosyl)-5-amino-4-(N-succinocarboxamide)-imidazole. ATP + 1-(5-Phospho-D-ribosyl)-5-amino-4-imidazolecarboxylate + L-Aspartate <=> ADP + Orthophosphate + 1-(5'-Phosphoribosyl)-5-amino-4-(N-succinocarboxamide)-imidazole (R04591, EC 6.3.2.6). Catalysed by phosphoribosylaminoimidazole-succinocarboxamide synthase: BC1003_2860.
9. 1-(5'-Phosphoribosyl)-5-amino-4-(N-succinocarboxamide)-imidazole <=> 1-(5'-Phosphoribosyl)-5-amino-4-imidazolecarboxamide. 1-(5'-Phosphoribosyl)-5-amino-4-(N-succinocarboxamide)-imidazole <=> Fumarate + 1-(5'-Phosphoribosyl)-5-amino-4-imidazolecarboxamide (R04559, EC 4.3.2.2). Catalysed by adenylosuccinate lyase: BC1003_2946.
10. 1-(5'-Phosphoribosyl)-5-amino-4-imidazolecarboxamide <=> 1-(5'-Phosphoribosyl)-5-formamido-4-imidazolecarboxamide. 10-Formyltetrahydrofolate + 1-(5'-Phosphoribosyl)-5-amino-4-imidazolecarboxamide <=> Tetrahydrofolate + 1-(5'-Phosphoribosyl)-5-formamido-4-imidazolecarboxamide (R04560, EC 2.1.2.3). Catalysed by phosphoribosylaminoimidazolecarboxamide formyltransferase / IMP cyclohydrolase: BC1003_2924.
11. 1-(5'-Phosphoribosyl)-5-formamido-4-imidazolecarboxamide <=> IMP. IMP + H2O <=> 1-(5'-Phosphoribosyl)-5-formamido-4-imidazolecarboxamide (R01127, EC 3.5.4.10). Catalysed by phosphoribosylaminoimidazolecarboxamide formyltransferase / IMP cyclohydrolase: BC1003_2924.

Reaction sequence 7:
1. beta-D-Glucose 6-phosphate <=> D-Glucono-1,5-lactone 6-phosphate. beta-D-Glucose 6-phosphate + NADP+ <=> D-Glucono-1,5-lactone 6-phosphate + NADPH + H+ (R02736, EC 1.1.1.363, 1.1.1.49). Catalysed by glucose-6-phosphate 1-dehydrogenase: BC1003_0886, BC1003_4793, BC1003_5730. Alternatively: beta-D-Glucose 6-phosphate + NAD+ <=> D-Glucono-1,5-lactone 6-phosphate + NADH + H+ (R10907, EC 1.1.1.363). Catalysed by glucose-6-phosphate 1-dehydrogenase: BC1003_0886, BC1003_4793, BC1003_5730.
2. D-Glucono-1,5-lactone 6-phosphate <=> 6-Phospho-D-gluconate. D-Glucono-1,5-lactone 6-phosphate + H2O <=> 6-Phospho-D-gluconate (R02035, EC 3.1.1.31). Catalysed by 6-phosphogluconolactonase: BC1003_0885; 6-phosphogluconolactonase: BC1003_1025.
3. 6-Phospho-D-gluconate <=> D-Ribulose 5-phosphate. 6-Phospho-D-gluconate + NADP+ <=> D-Ribulose 5-phosphate + CO2 + NADPH + H+ (R01528, EC 1.1.1.44). Catalysed by 6-phosphogluconate dehydrogenase: BC1003_3689, BC1003_4261. Alternatively: 6-Phospho-D-gluconate + NAD+ <=> D-Ribulose 5-phosphate + CO2 + NADH + H+ (R10221, EC 1.1.1.343). Catalysed by 6-phosphogluconate dehydrogenase: BC1003_3689, BC1003_4261.
4. D-Ribulose 5-phosphate <=> D-Xylulose 5-phosphate. Reaction R01529 (BC1003_3080, BC1003_5446), as in step 13 of reaction sequence 3.
5. From the product of step 3: D-Ribulose 5-phosphate <=> D-Ribose 5-phosphate. Reaction R01056 (BC1003_1422), as in step 12 of reaction sequence 3.
6. D-Ribose 5-phosphate + D-Xylulose 5-phosphate <=> Sedoheptulose 7-phosphate + D-Glyceraldehyde 3-phosphate. Reaction R01641 (BC1003_2968, BC1003_3395, BC1003_3396, BC1003_3712, BC1003_4377, BC1003_4378, BC1003_5444), as in step 11 of reaction sequence 3.
7. Sedoheptulose 7-phosphate + D-Glyceraldehyde 3-phosphate <=> D-Erythrose 4-phosphate + D-Fructose 6-phosphate. Reaction R08575 (BC1003_1011), as in step 9 of reaction sequence 3.
8. D-Erythrose 4-phosphate + D-Xylulose 5-phosphate <=> D-Fructose 6-phosphate + D-Glyceraldehyde 3-phosphate. Reaction R01067 (BC1003_2968, BC1003_3395, BC1003_3396, BC1003_3712, BC1003_4377, BC1003_4378, BC1003_5444), as in step 7 of reaction sequence 3.
9. D-Fructose 6-phosphate <=> alpha-D-Glucose 6-phosphate. alpha-D-Glucose 6-phosphate <=> D-Fructose 6-phosphate (R13199, EC 5.3.1.9). Catalysed by glucose-6-phosphate isomerase: BC1003_1630.
10. alpha-D-Glucose 6-phosphate <=> beta-D-Glucose 6-phosphate (R02739, EC 5.3.1.9). Catalysed by glucose-6-phosphate isomerase: BC1003_1630.

Reaction sequence 8:
1. Pyruvate <=> (S)-2-Acetolactate. (S)-2-Acetolactate + CO2 <=> 2 Pyruvate (R00226, EC 2.2.1.6). Catalysed by acetolactate synthase I/II/III large subunit: BC1003_1031, BC1003_2335, BC1003_3429, BC1003_5025; acetolactate synthase I/III small subunit: BC1003_2334.
2. (S)-2-Acetolactate <=> 3-Hydroxy-3-methyl-2-oxobutanoic acid (R05071, EC 1.1.1.86). Catalysed by ketol-acid reductoisomerase: BC1003_2333.
3. 3-Hydroxy-3-methyl-2-oxobutanoic acid => (R)-2,3-Dihydroxy-3-methylbutanoate. (R)-2,3-Dihydroxy-3-methylbutanoate + NADP+ <=> 3-Hydroxy-3-methyl-2-oxobutanoic acid + NADPH + H+ (R04440, EC 1.1.1.86). Catalysed by ketol-acid reductoisomerase: BC1003_2333.
* Alternative to steps 2-3: (S)-2-Acetolactate => (R)-2,3-Dihydroxy-3-methylbutanoate. (R)-2,3-Dihydroxy-3-methylbutanoate + NADP+ <=> (S)-2-Acetolactate + NADPH + H+ (R04439, EC 1.1.1.86). Catalysed by ketol-acid reductoisomerase: BC1003_2333.
4. (R)-2,3-Dihydroxy-3-methylbutanoate <=> 3-Methyl-2-oxobutanoic acid. (R)-2,3-Dihydroxy-3-methylbutanoate <=> 3-Methyl-2-oxobutanoic acid + H2O (R04441, EC 4.2.1.9). Catalysed by dihydroxy-acid dehydratase: BC1003_0850, BC1003_5685.
5. 3-Methyl-2-oxobutanoic acid <=> L-Valine. L-Valine + 2-Oxoglutarate <=> 3-Methyl-2-oxobutanoic acid + L-Glutamate (R01214, EC 2.6.1.42). Catalysed by branched-chain amino acid aminotransferase: BC1003_2866.
6. New starting compound: 2-Oxobutanoate <=> (S)-2-Aceto-2-hydroxybutanoate. Pyruvate + 2-Oxobutanoate <=> (S)-2-Aceto-2-hydroxybutanoate + CO2 (R08648, EC 2.2.1.6). Catalysed by acetolactate synthase I/II/III large subunit: BC1003_1031, BC1003_2335, BC1003_3429, BC1003_5025; acetolactate synthase I/III small subunit: BC1003_2334.
7. (S)-2-Aceto-2-hydroxybutanoate <=> (R)-3-Hydroxy-3-methyl-2-oxopentanoate (R05069, EC 1.1.1.86). Catalysed by ketol-acid reductoisomerase: BC1003_2333.
8. (R)-3-Hydroxy-3-methyl-2-oxopentanoate => (R)-2,3-Dihydroxy-3-methylpentanoate. (R)-2,3-Dihydroxy-3-methylpentanoate + NADP+ <=> (R)-3-Hydroxy-3-methyl-2-oxopentanoate + NADPH + H+ (R05068, EC 1.1.1.86). Catalysed by ketol-acid reductoisomerase: BC1003_2333.
9. (R)-2,3-Dihydroxy-3-methylpentanoate <=> (S)-3-Methyl-2-oxopentanoic acid. (R)-2,3-Dihydroxy-3-methylpentanoate <=> (S)-3-Methyl-2-oxopentanoic acid + H2O (R05070, EC 4.2.1.9). Catalysed by dihydroxy-acid dehydratase: BC1003_0850, BC1003_5685.
10. (S)-3-Methyl-2-oxopentanoic acid <=> L-Isoleucine. L-Isoleucine + 2-Oxoglutarate <=> (S)-3-Methyl-2-oxopentanoic acid + L-Glutamate (R02199, EC 2.6.1.42). Catalysed by branched-chain amino acid aminotransferase: BC1003_2866.

Reaction sequence 9:
1. alpha-D-Glucose <=> alpha-D-Glucose 6-phosphate. ATP + alpha-D-Glucose <=> ADP + alpha-D-Glucose 6-phosphate (R01786, EC 2.7.1.2). Catalysed by glucokinase: BC1003_0884. Alternatively: Polyphosphate + alpha-D-Glucose <=> Polyphosphate + alpha-D-Glucose 6-phosphate (R02189, EC 2.7.1.63). Catalysed by polyphosphate glucokinase: BC1003_4794.
2. alpha-D-Glucose 6-phosphate <=> D-Fructose 6-phosphate. Reaction R13199 (BC1003_1630), as in step 9 of reaction sequence 7.
3. D-Fructose 6-phosphate <=> D-Fructose 1,6-bisphosphate. ATP + D-Fructose 6-phosphate <=> ADP + D-Fructose 1,6-bisphosphate (R00756, EC 2.7.1.11). Catalysed by 6-phosphofructokinase 2: BC1003_4739.
4. D-Fructose 1,6-bisphosphate <=> Glycerone phosphate + D-Glyceraldehyde 3-phosphate. Reaction R01068 (BC1003_3693, BC1003_2861, BC1003_5445), as in step 5 of reaction sequence 3.
5. Glycerone phosphate <=> D-Glyceraldehyde 3-phosphate. Reaction R01015 (BC1003_2322), as in step 4 of reaction sequence 3.
6. D-Glyceraldehyde 3-phosphate <=> 3-Phospho-D-glyceroyl phosphate. Reaction R01061 (BC1003_2967), as in step 3 of reaction sequence 3.
7. 3-Phospho-D-glyceroyl phosphate <=> 3-Phospho-D-glycerate. Reaction R01512 (BC1003_2863), as in step 2 of reaction sequence 3.
8. 3-Phospho-D-glycerate <=> 2-Phospho-D-glycerate. 2-Phospho-D-glycerate <=> 3-Phospho-D-glycerate (R01518, EC 5.4.2.11). Catalysed by 2,3-bisphosphoglycerate-dependent phosphoglycerate mutase: BC1003_0268; 2,3-bisphosphoglycerate-dependent phosphoglycerate mutase: BC1003_2929.
9. 2-Phospho-D-glycerate <=> Phosphoenolpyruvate. 2-Phospho-D-glycerate <=> Phosphoenolpyruvate + H2O (R00658, EC 4.2.1.11). Catalysed by enolase 1/2/3: BC1003_1185.
10. Phosphoenolpyruvate <=> Pyruvate. ATP + Pyruvate <=> ADP + Phosphoenolpyruvate (R00200, EC 2.7.1.40). Catalysed by pyruvate kinase: BC1003_2862.

Reaction sequence 10:
1. L-Glutamate <=> L-Glutamyl-tRNA(Glu). tRNA(Glu) + L-Glutamate + ATP <=> L-Glutamyl-tRNA(Glu) + Diphosphate + AMP (R05578, EC 6.1.1.17). Catalysed by glutamyl-tRNA synthetase: BC1003_1250.
2. L-Glutamyl-tRNA(Glu) <=> (S)-4-Amino-5-oxopentanoate. L-Glutamyl-tRNA(Glu) + NADPH + H+ <=> (S)-4-Amino-5-oxopentanoate + tRNA(Glu) + NADP+ (R04109, EC 1.2.1.70). Catalysed by glutamyl-tRNA reductase: BC1003_3121.
3. (S)-4-Amino-5-oxopentanoate <=> 5-Aminolevulinate. 5-Aminolevulinate <=> (S)-4-Amino-5-oxopentanoate (R02272, EC 5.4.3.8). Catalysed by glutamate-1-semialdehyde 2,1-aminomutase: BC1003_2687.
4. 5-Aminolevulinate <=> Porphobilinogen. 2 5-Aminolevulinate <=> Porphobilinogen + 2 H2O (R00036, EC 4.2.1.24). Catalysed by porphobilinogen synthase: BC1003_3211.
5. Porphobilinogen <=> Hydroxymethylbilane. 4 Porphobilinogen + H2O <=> Hydroxymethylbilane + 4 Ammonia (R00084, EC 2.5.1.61). Catalysed by hydroxymethylbilane synthase: BC1003_0918.
6. Hydroxymethylbilane <=> Uroporphyrinogen III. Hydroxymethylbilane <=> Uroporphyrinogen III + H2O (R03165, EC 4.2.1.75). Catalysed by uroporphyrinogen III methyltransferase / synthase: BC1003_0919.
7. Uroporphyrinogen III <=> Coproporphyrinogen III. Uroporphyrinogen III <=> Coproporphyrinogen III + 4 CO2 (R03197, EC 4.1.1.37). Catalysed by uroporphyrinogen decarboxylase: BC1003_3444.
8. Coproporphyrinogen III <=> Protoporphyrinogen IX. Coproporphyrinogen III + Oxygen <=> Protoporphyrinogen IX + 2 CO2 + 2 H2O (R03220, EC 1.3.3.3). Catalysed by coproporphyrinogen III oxidase: BC1003_2365. Alternatively: Coproporphyrinogen III + 2 S-Adenosyl-L-methionine <=> Protoporphyrinogen IX + 2 CO2 + 2 L-Methionine + 2 5'-Deoxyadenosine (R06895, EC 1.3.98.3). Catalysed by oxygen-independent coproporphyrinogen III oxidase: BC1003_2708.
9. Protoporphyrinogen IX <=> Protoporphyrin. Protoporphyrinogen IX + 3 Acceptor <=> Protoporphyrin + 3 Reduced acceptor (R12605, EC 1.3.99.-). Catalysed by protoporphyrinogen IX oxidase: BC1003_2956.
10. Protoporphyrin <=> Heme. Protoporphyrin + Fe2+ <=> Heme + 2 H+ (R00310, EC 4.98.1.1). Catalysed by protoporphyrin/coproporphyrin ferrochelatase: BC1003_0459.

Reaction sequence 11:
1. L-Aspartate <=> 4-Phospho-L-aspartate. ATP + L-Aspartate <=> ADP + 4-Phospho-L-aspartate (R00480, EC 2.7.2.4). Catalysed by aspartate kinase: BC1003_1239.
2. 4-Phospho-L-aspartate <=> L-Aspartate 4-semialdehyde. L-Aspartate 4-semialdehyde + Orthophosphate + NADP+ <=> 4-Phospho-L-aspartate + NADPH + H+ (R02291, EC 1.2.1.11). Catalysed by aspartate-semialdehyde dehydrogenase: BC1003_4593.
3. L-Aspartate 4-semialdehyde <=> (2S,4S)-4-Hydroxy-2,3,4,5-tetrahydrodipicolinate. L-Aspartate 4-semialdehyde + Pyruvate <=> (2S,4S)-4-Hydroxy-2,3,4,5-tetrahydrodipicolinate + H2O (R10147, EC 4.3.3.7). Catalysed by 4-hydroxy-tetrahydrodipicolinate synthase: BC1003_1197, BC1003_4132, BC1003_6035.
4. (2S,4S)-4-Hydroxy-2,3,4,5-tetrahydrodipicolinate <=> 2,3,4,5-Tetrahydrodipicolinate. 2,3,4,5-Tetrahydrodipicolinate + NAD+ + H2O <=> (2S,4S)-4-Hydroxy-2,3,4,5-tetrahydrodipicolinate + NADH + H+ (R04198, EC 1.17.1.8). Catalysed by 4-hydroxy-tetrahydrodipicolinate reductase: BC1003_2963. Alternatively: 2,3,4,5-Tetrahydrodipicolinate + NADP+ + H2O <=> (2S,4S)-4-Hydroxy-2,3,4,5-tetrahydrodipicolinate + NADPH + H+ (R04199, EC 1.17.1.8). Catalysed by 4-hydroxy-tetrahydrodipicolinate reductase: BC1003_2963.
5. 2,3,4,5-Tetrahydrodipicolinate <=> N-Succinyl-2-L-amino-6-oxoheptanedioate. Succinyl-CoA + 2,3,4,5-Tetrahydrodipicolinate + H2O <=> CoA + N-Succinyl-2-L-amino-6-oxoheptanedioate (R04365, EC 2.3.1.117). Catalysed by 2,3,4,5-tetrahydropyridine-2,6-dicarboxylate N-succinyltransferase: BC1003_1277.
6. N-Succinyl-2-L-amino-6-oxoheptanedioate <=> N-Succinyl-LL-2,6-diaminoheptanedioate. N-Succinyl-LL-2,6-diaminoheptanedioate + 2-Oxoglutarate <=> N-Succinyl-2-L-amino-6-oxoheptanedioate + L-Glutamate (R04475, EC 2.6.1.17). Catalysed by acetylornithine/N-succinyldiaminopimelate aminotransferase: BC1003_2723; N-succinyldiaminopimelate aminotransferase: BC1003_1278.
7. N-Succinyl-LL-2,6-diaminoheptanedioate <=> LL-2,6-Diaminoheptanedioate. N-Succinyl-LL-2,6-diaminoheptanedioate + H2O <=> Succinate + LL-2,6-Diaminoheptanedioate (R02734, EC 3.5.1.18). Catalysed by succinyl-diaminopimelate desuccinylase: BC1003_1275.
8. LL-2,6-Diaminoheptanedioate <=> meso-2,6-Diaminoheptanedioate (R02735, EC 5.1.1.7). Catalysed by diaminopimelate epimerase: BC1003_0113.
9. meso-2,6-Diaminoheptanedioate <=> L-Lysine. meso-2,6-Diaminoheptanedioate <=> L-Lysine + CO2 (R00451, EC 4.1.1.20). Catalysed by diaminopimelate decarboxylase: BC1003_3204.

Reaction sequence 12:
1. Cob(II)yrinate a,c diamide <=> Adenosyl cobyrinate a,c diamide. 2 ATP + 2 Cob(II)yrinate a,c diamide + [Reduced NADPH---hemoprotein reductase] <=> 2 Triphosphate + 2 Adenosyl cobyrinate a,c diamide + [Oxidized NADPH---hemoprotein reductase] (R12184, EC 2.5.1.17). Catalysed by cob(I)alamin adenosyltransferase: BC1003_0449; cob(I)alamin adenosyltransferase: BC1003_5840.
2. Adenosyl cobyrinate a,c diamide <=> Adenosyl cobyrinate hexaamide. Adenosyl cobyrinate a,c diamide + 4 L-Glutamine + 4 ATP + 4 H2O <=> Adenosyl cobyrinate hexaamide + 4 L-Glutamate + 4 Orthophosphate + 4 ADP (R05225, EC 6.3.5.10). Catalysed by adenosylcobyric acid synthase: BC1003_0867.
3. Adenosyl cobyrinate hexaamide <=> Adenosyl cobinamide. ATP + Adenosyl cobyrinate hexaamide + (R)-1-Aminopropan-2-ol <=> ADP + Orthophosphate + Adenosyl cobinamide (R07302, EC 6.3.1.10). Catalysed by cobalamin biosynthesis protein CobC: BC1003_0864; adenosylcobinamide-phosphate synthase: BC1003_0865, BC1003_2570.
4. Adenosyl cobinamide <=> Adenosyl cobinamide phosphate. Adenosyl cobinamide + ATP <=> Adenosyl cobinamide phosphate + ADP (R05221, EC 2.7.1.156). Catalysed by adenosylcobinamide kinase / adenosylcobinamide-phosphate guanylyltransferase: BC1003_0866. Alternatively: Adenosyl cobinamide + GTP <=> Adenosyl cobinamide phosphate + GDP (R06558, EC 2.7.1.156). Catalysed by adenosylcobinamide kinase / adenosylcobinamide-phosphate guanylyltransferase: BC1003_0866.
* Alternative to steps 3-4: Adenosyl cobyrinate hexaamide <=> Adenosyl cobinamide phosphate. Adenosyl cobyrinate hexaamide + D-1-Aminopropan-2-ol O-phosphate + ATP <=> Adenosyl cobinamide phosphate + ADP + Orthophosphate (R06529, EC 6.3.1.10). Catalysed by cobalamin biosynthesis protein CobC: BC1003_0864; adenosylcobinamide-phosphate synthase: BC1003_0865, BC1003_2570.
5. Adenosyl cobinamide phosphate <=> Adenosine-GDP-cobinamide. Adenosyl cobinamide phosphate + GTP <=> Adenosine-GDP-cobinamide + Diphosphate (R05222, EC 2.7.7.62). Catalysed by adenosylcobinamide kinase / adenosylcobinamide-phosphate guanylyltransferase: BC1003_0866.
6. New starting compound: Dimethylbenzimidazole <=> N1-(5-Phospho-alpha-D-ribosyl)-5,6-dimethylbenzimidazole. Nicotinate D-ribonucleotide + Dimethylbenzimidazole <=> Nicotinate + N1-(5-Phospho-alpha-D-ribosyl)-5,6-dimethylbenzimidazole + H+ (R04148, EC 2.4.2.21). Catalysed by nicotinate-nucleotide--dimethylbenzimidazole phosphoribosyltransferase: BC1003_0860.
7. N1-(5-Phospho-alpha-D-ribosyl)-5,6-dimethylbenzimidazole <=> alpha-Ribazole. N1-(5-Phospho-alpha-D-ribosyl)-5,6-dimethylbenzimidazole + H2O <=> alpha-Ribazole + Orthophosphate (R04594, EC 3.1.3.73). Catalysed by alpha-ribazole phosphatase: BC1003_0862.
8. Adenosine-GDP-cobinamide + alpha-Ribazole <=> Cobamide coenzyme. Cobamide coenzyme + GMP <=> Adenosine-GDP-cobinamide + alpha-Ribazole (R05223, EC 2.7.8.26). Catalysed by adenosylcobinamide-GDP ribazoletransferase: BC1003_0861.

Reaction sequence 13 (genes listed for only part of it):
1. 5-Phospho-alpha-D-ribose 1-diphosphate <=> 1-(5-Phospho-D-ribosyl)-ATP. 1-(5-Phospho-D-ribosyl)-ATP + Diphosphate <=> ATP + 5-Phospho-alpha-D-ribose 1-diphosphate (R01071, EC 2.4.2.17). Catalysed by ATP phosphoribosyltransferase: BC1003_3161; ATP phosphoribosyltransferase regulatory subunit: BC1003_1214.
2. 1-(5-Phospho-D-ribosyl)-ATP <=> Phosphoribosyl-AMP. 1-(5-Phospho-D-ribosyl)-ATP + H2O <=> Phosphoribosyl-AMP + Diphosphate (R04035, EC 3.6.1.31). Catalysed by phosphoribosyl-ATP pyrophosphohydrolase: BC1003_3152.
3. Phosphoribosyl-AMP <=> 5-(5-Phospho-D-ribosylaminoformimino)-1-(5-phosphoribosyl)-imidazole-4-carboxamide. Phosphoribosyl-AMP + H2O <=> 5-(5-Phospho-D-ribosylaminoformimino)-1-(5-phosphoribosyl)-imidazole-4-carboxamide (R04037, EC 3.5.4.19). Catalysed by phosphoribosyl-AMP cyclohydrolase: BC1003_3153.
4. 5-(5-Phospho-D-ribosylaminoformimino)-1-(5-phosphoribosyl)-imidazole-4-carboxamide <=> N-(5'-Phospho-D-1'-ribulosylformimino)-5-amino-1-(5''-phospho-D-ribosyl)-4-imidazolecarboxamide (R04640, EC 5.3.1.16). Catalysed by phosphoribosylformimino-5-aminoimidazole carboxamide ribotide isomerase: BC1003_3155, BC1003_5432.
5. N-(5'-Phospho-D-1'-ribulosylformimino)-5-amino-1-(5''-phospho-D-ribosyl)-4-imidazolecarboxamide <=> D-erythro-1-(Imidazol-4-yl)glycerol 3-phosphate. N-(5'-Phospho-D-1'-ribulosylformimino)-5-amino-1-(5''-phospho-D-ribosyl)-4-imidazolecarboxamide + L-Glutamine <=> D-erythro-1-(Imidazol-4-yl)glycerol 3-phosphate + 1-(5'-Phosphoribosyl)-5-amino-4-imidazolecarboxamide + L-Glutamate (R04558, EC 4.3.2.10). Catalysed by imidazole glycerol-phosphate synthase subunit HisF: BC1003_3154; imidazole glycerol-phosphate synthase subunit HisH: BC1003_3156.
6. D-erythro-1-(Imidazol-4-yl)glycerol 3-phosphate <=> 3-(Imidazol-4-yl)-2-oxopropyl phosphate. D-erythro-1-(Imidazol-4-yl)glycerol 3-phosphate <=> 3-(Imidazol-4-yl)-2-oxopropyl phosphate + H2O (R03457, EC 4.2.1.19). Catalysed by imidazoleglycerol-phosphate dehydratase: BC1003_3158.
7. 3-(Imidazol-4-yl)-2-oxopropyl phosphate <=> L-Histidinol phosphate. L-Histidinol phosphate + 2-Oxoglutarate <=> 3-(Imidazol-4-yl)-2-oxopropyl phosphate + L-Glutamate (R03243, EC 2.6.1.9). Catalysed by histidinol-phosphate aminotransferase: BC1003_0308, BC1003_2604, BC1003_3159.
8. L-Histidinol phosphate <=> L-Histidinol. Reaction R03013. No gene is listed for this step.
9. L-Histidinol <=> L-Histidinal. L-Histidinol + NAD+ <=> L-Histidinal + NADH + H+ (R03012, EC 1.1.1.23). Catalysed by histidinol dehydrogenase: BC1003_3160.
10. L-Histidinal <=> L-Histidine. L-Histidinal + H2O + NAD+ <=> L-Histidine + NADH + H+ (R01163, EC 1.1.1.23). Catalysed by histidinol dehydrogenase: BC1003_3160.

Reaction sequence 14:
1. Oxaloacetate <=> Phosphoenolpyruvate. GTP + Oxaloacetate <=> GDP + Phosphoenolpyruvate + CO2 (R00431, EC 4.1.1.32). Catalysed by phosphoenolpyruvate carboxykinase (GTP): BC1003_0065. Alternatively: ITP + Oxaloacetate <=> IDP + Phosphoenolpyruvate + CO2 (R00726, EC 4.1.1.32). Catalysed by phosphoenolpyruvate carboxykinase (GTP): BC1003_0065.
2. Phosphoenolpyruvate <=> 2-Phospho-D-glycerate. Reaction R00658 (BC1003_1185), as in step 9 of reaction sequence 9.
3. 2-Phospho-D-glycerate <=> 3-Phospho-D-glycerate. Reaction R01518 (BC1003_0268, BC1003_2929), as in step 8 of reaction sequence 9.
4. 3-Phospho-D-glycerate <=> 3-Phospho-D-glyceroyl phosphate. Reaction R01512 (BC1003_2863), as in step 2 of reaction sequence 3.
5. 3-Phospho-D-glyceroyl phosphate <=> D-Glyceraldehyde 3-phosphate. Reaction R01061 (BC1003_2967), as in step 3 of reaction sequence 3.
6. D-Glyceraldehyde 3-phosphate <=> Glycerone phosphate. Reaction R01015 (BC1003_2322), as in step 4 of reaction sequence 3.
7. Glycerone phosphate + D-Glyceraldehyde 3-phosphate <=> D-Fructose 1,6-bisphosphate. Reaction R01068 (BC1003_3693, BC1003_2861, BC1003_5445), as in step 5 of reaction sequence 3.
8. D-Fructose 1,6-bisphosphate <=> D-Fructose 6-phosphate. Reaction R00762 (BC1003_5442, BC1003_2666), as in step 6 of reaction sequence 3.

Reaction sequence 15:
1. Chorismate <=> 4-Hydroxybenzoate. 4-Hydroxybenzoate + Pyruvate <=> Chorismate (R01302, EC 4.1.3.40). Catalysed by chorismate lyase: BC1003_1004.
2. 4-Hydroxybenzoate + all-trans-Polyprenyl diphosphate <=> 4-Hydroxy-3-polyprenylbenzoate. all-trans-Polyprenyl diphosphate + 4-Hydroxybenzoate <=> 4-Hydroxy-3-polyprenylbenzoate + Diphosphate (R05000, EC 2.5.1.39). Catalysed by 4-hydroxybenzoate polyprenyltransferase: BC1003_0442.
3. 4-Hydroxy-3-polyprenylbenzoate <=> 2-Polyprenylphenol. 2-Polyprenylphenol + CO2 <=> 4-Hydroxy-3-polyprenylbenzoate (R04985, EC 4.1.1.98). Catalysed by 4-hydroxy-3-polyprenylbenzoate decarboxylase: BC1003_2695; flavin prenyltransferase: BC1003_3125, BC1003_5914.
4. 2-Polyprenylphenol <=> 2-Polyprenyl-6-hydroxyphenol. 2-Polyprenylphenol + NADPH + H+ + Oxygen <=> 2-Polyprenyl-6-hydroxyphenol + NADP+ + H2O (R08768, EC 1.14.13.240). Catalysed by 2-polyprenylphenol 6-hydroxylase: BC1003_3091.
5. 2-Polyprenyl-6-hydroxyphenol <=> 2-Polyprenyl-6-methoxyphenol. 2-Polyprenyl-6-hydroxyphenol + S-Adenosyl-L-methionine <=> 2-Polyprenyl-6-methoxyphenol + S-Adenosyl-L-homocysteine (R08769, EC 2.1.1.222). Catalysed by 2-polyprenyl-6-hydroxyphenyl methylase / 3-demethylubiquinone-9 3-methyltransferase: BC1003_2610.
6. 2-Polyprenyl-6-methoxyphenol <=> 2-Methoxy-6-all-trans-polyprenyl-1,4-benzoquinol. 2-Polyprenyl-6-methoxyphenol + Oxygen <=> 2-Methoxy-6-all-trans-polyprenyl-1,4-benzoquinol + H2O (R12658, EC 1.14.13.-). Catalysed by 2-octaprenyl-6-methoxyphenol hydroxylase: BC1003_2921.
7. 2-Methoxy-6-all-trans-polyprenyl-1,4-benzoquinol <=> 5-Methoxy-2-methyl-3-(all-trans-polyprenyl)benzene-1,4-diol. S-Adenosyl-L-methionine + 2-Methoxy-6-all-trans-polyprenyl-1,4-benzoquinol <=> S-Adenosyl-L-homocysteine + 5-Methoxy-2-methyl-3-(all-trans-polyprenyl)benzene-1,4-diol (R09737, EC 2.1.1.201). Catalysed by demethylmenaquinone methyltransferase / 2-methoxy-6-polyprenyl-1,4-benzoquinol methylase: BC1003_0375.
8. 5-Methoxy-2-methyl-3-(all-trans-polyprenyl)benzene-1,4-diol <=> 3-Demethylubiquinol. 5-Methoxy-2-methyl-3-(all-trans-polyprenyl)benzene-1,4-diol + Reduced acceptor + Oxygen <=> 3-Demethylubiquinol + Acceptor + H2O (R12067, EC 1.14.99.60). Catalysed by 3-demethoxyubiquinol 3-hydroxylase: BC1003_3066.
9. 3-Demethylubiquinol <=> Ubiquinol. S-Adenosyl-L-methionine + 3-Demethylubiquinol <=> S-Adenosyl-L-homocysteine + Ubiquinol (R12657, EC 2.1.1.64). Catalysed by 2-polyprenyl-6-hydroxyphenyl methylase / 3-demethylubiquinone-9 3-methyltransferase: BC1003_2610.

Reaction sequence 16:
1. Oxaloacetate + Propanoyl-CoA <=> 2-Methylcitrate. 2-Methylcitrate + CoA <=> Propanoyl-CoA + Oxaloacetate + H2O (R00931, EC 2.3.3.5). Catalysed by 2-methylcitrate synthase: BC1003_4324, BC1003_4610.
2. 2-Methylcitrate <=> 2-Methyl-trans-aconitate. 2-Methylcitrate <=> 2-Methyl-trans-aconitate + H2O (R11263, EC 4.2.1.117). Catalysed by 2-methylcitrate dehydratase (2-methyl-trans-aconitate forming): BC1003_4323.
3. 2-Methyl-trans-aconitate <=> (Z)-But-2-ene-1,2,3-tricarboxylate (R11264, EC 5.3.3.-). Catalysed by 2-methylaconitate isomerase: BC1003_4322.
* Alternative to steps 2-3: 2-Methylcitrate <=> (Z)-But-2-ene-1,2,3-tricarboxylate. 2-Methylcitrate <=> (Z)-But-2-ene-1,2,3-tricarboxylate + H2O (R04424, EC 4.2.1.79). Catalysed by 2-methylcitrate dehydratase: BC1003_4612.
4. (Z)-But-2-ene-1,2,3-tricarboxylate <=> (2S,3R)-3-Hydroxybutane-1,2,3-tricarboxylate. (2S,3R)-3-Hydroxybutane-1,2,3-tricarboxylate <=> (Z)-But-2-ene-1,2,3-tricarboxylate + H2O (R04425, EC 4.2.1.99). Catalysed by aconitate hydratase A / 2-methylisocitrate dehydratase: BC1003_4613.
5. (2S,3R)-3-Hydroxybutane-1,2,3-tricarboxylate <=> Succinate. (2S,3R)-3-Hydroxybutane-1,2,3-tricarboxylate <=> Pyruvate + Succinate (R00409, EC 4.1.3.30). Catalysed by isocitrate/methylisocitrate lyase: BC1003_1258.
6. Succinate <=> Fumarate. Reaction R02164 (BC1003_4497, BC1003_4604, BC1003_4498, BC1003_4603, BC1003_4495, BC1003_4606, BC1003_4496, BC1003_4605), as in step 8 of reaction sequence 4.
7. Fumarate <=> (S)-Malate. Reaction R01082 (BC1003_2253, BC1003_6051, BC1003_6050, BC1003_2553), as in step 9 of reaction sequence 4.
8. (S)-Malate <=> Oxaloacetate. Reaction R00342 (BC1003_4608), as in step 10 of reaction sequence 4.

Reaction sequence 17:
1. ADP <=> dADP. dADP + Thioredoxin disulfide + H2O <=> Thioredoxin + ADP (R02017, EC 1.17.4.1). Catalysed by ribonucleoside-diphosphate reductase alpha chain: BC1003_3022, BC1003_5753; ribonucleoside-diphosphate reductase beta chain: BC1003_3021.
2. dADP <=> dATP. ATP + dADP <=> ADP + dATP (R01137, EC 2.7.4.6). Catalysed by nucleoside-diphosphate kinase: BC1003_1201.
3. New starting compound: GDP <=> dGDP. dGDP + Thioredoxin disulfide + H2O <=> GDP + Thioredoxin (R02019, EC 1.17.4.1). Catalysed by ribonucleoside-diphosphate reductase alpha chain: BC1003_3022, BC1003_5753; ribonucleoside-diphosphate reductase beta chain: BC1003_3021.
4. dGDP <=> dGTP. ATP + dGDP <=> ADP + dGTP (R01857, EC 2.7.4.6). Catalysed by nucleoside-diphosphate kinase: BC1003_1201.
5. New starting compound: CDP <=> dCDP. dCDP + Thioredoxin disulfide + H2O <=> Thioredoxin + CDP (R02024, EC 1.17.4.1). Catalysed by ribonucleoside-diphosphate reductase alpha chain: BC1003_3022, BC1003_5753; ribonucleoside-diphosphate reductase beta chain: BC1003_3021.
6. dCDP <=> dCTP. ATP + dCDP <=> ADP + dCTP (R02326, EC 2.7.4.6). Catalysed by nucleoside-diphosphate kinase: BC1003_1201.
7. New starting compound: UDP <=> dUDP. dUDP + Thioredoxin disulfide + H2O <=> Thioredoxin + UDP (R02018, EC 1.17.4.1). Catalysed by ribonucleoside-diphosphate reductase alpha chain: BC1003_3022, BC1003_5753; ribonucleoside-diphosphate reductase beta chain: BC1003_3021.
8. dUDP <=> dUTP. ATP + dUDP <=> ADP + dUTP (R02331, EC 2.7.4.6). Catalysed by nucleoside-diphosphate kinase: BC1003_1201.

Reaction sequence 18:
1. L-Aspartate <=> Iminoaspartate. L-Aspartate + Oxygen <=> Iminoaspartate + Hydrogen peroxide (R00481, EC 1.4.3.16). Catalysed by L-aspartate oxidase: BC1003_2735. Alternatively: L-Aspartate + NAD+ <=> Iminoaspartate + NADH + H+ (R07410, EC 1.4.1.21). Catalysed by aspartate dehydrogenase: BC1003_5026. Alternatively: L-Aspartate + NADP+ <=> Iminoaspartate + NADPH + H+ (R07407, EC 1.4.1.21). Catalysed by aspartate dehydrogenase: BC1003_5026.
2. Iminoaspartate <=> Quinolinate. Quinolinate + 2 H2O + Orthophosphate <=> Iminoaspartate + Glycerone phosphate (R04292, EC 2.5.1.72). Catalysed by quinolinate synthase: BC1003_2737.
3. Quinolinate <=> Nicotinate D-ribonucleotide. Nicotinate D-ribonucleotide + Diphosphate + CO2 <=> Quinolinate + 5-Phospho-alpha-D-ribose 1-diphosphate (R03348, EC 2.4.2.19). Catalysed by nicotinate-nucleotide pyrophosphorylase (carboxylating): BC1003_2736.
4. Nicotinate D-ribonucleotide <=> Deamino-NAD+. ATP + Nicotinate D-ribonucleotide <=> Diphosphate + Deamino-NAD+ (R03005, EC 2.7.7.18). Catalysed by nicotinate-nucleotide adenylyltransferase: BC1003_2366.
5. Deamino-NAD+ <=> NAD+. ATP + Deamino-NAD+ + Ammonia <=> AMP + Diphosphate + NAD+ (R00189, EC 6.3.1.5). Catalysed by NAD+ synthase: BC1003_3917. Alternatively: ATP + Deamino-NAD+ + L-Glutamine + H2O <=> AMP + Diphosphate + NAD+ + L-Glutamate (R00257, EC 6.3.5.1). Catalysed by NAD+ synthase (glutamine-hydrolysing): BC1003_0930, BC1003_4042.

Reaction sequence 19:
1. GTP <=> Formamidopyrimidine nucleoside triphosphate. Reaction R00428 (BC1003_5103, BC1003_4539), as in step 1 of reaction sequence 5.
2. Formamidopyrimidine nucleoside triphosphate <=> 2,5-Diaminopyrimidine nucleoside triphosphate. Reaction R05046 (BC1003_5103, BC1003_4539), as in step 2 of reaction sequence 5.
3. 2,5-Diaminopyrimidine nucleoside triphosphate <=> 2,5-Diamino-6-(5'-triphosphoryl-3',4'-trihydroxy-2'-oxopentyl)-amino-4-oxopyrimidine. Reaction R05048 (BC1003_5103, BC1003_4539), as in step 3 of reaction sequence 5.
4. 2,5-Diamino-6-(5'-triphosphoryl-3',4'-trihydroxy-2'-oxopentyl)-amino-4-oxopyrimidine <=> 7,8-Dihydroneopterin 3'-triphosphate. Reaction R04639 (BC1003_5103, BC1003_4539), as in step 4 of reaction sequence 5.

This pathway is Metabolic pathways - Burkholderia sp. CCGE1003.
KEGG pathway bgf01100
